Pathway: Biosynthesis of nucleotide sugars - Enterococcus faecalis V583
KEGG pathway efa01250
Organism: Enterococcus faecalis V583 (Prokaryotes > Bacteria > Bacilli > Enterococcus)
The steps and any description are KEGG's general ones. This genome's genes are matched to them by orthology.
Class: Pathway map

dTDP-L-Rha biosynthesis, Glc-1P => dTDP-L-Rha (module M00793, complete in this genome):
1) D-Glucose 1-phosphate => dTDP-glucose. dTTP + D-Glucose 1-phosphate <=> Diphosphate + dTDP-glucose (R02328, EC 2.7.7.24). Catalysed by glucose-1-phosphate thymidylyltransferase: rfbA (EF2194).
2) dTDP-glucose => dTDP-4-oxo-6-deoxy-D-glucose. dTDP-glucose <=> dTDP-4-oxo-6-deoxy-D-glucose + H2O (R06513, EC 4.2.1.46). Catalysed by dTDP-glucose 4,6-dehydratase: rfbB (EF2192).
3) dTDP-4-oxo-6-deoxy-D-glucose <=> dTDP-4-dehydro-beta-L-rhamnose (R06514, EC 5.1.3.13). Catalysed by dTDP-4-dehydrorhamnose 3,5-epimerase: rfbC (EF2193).
4) dTDP-4-dehydro-beta-L-rhamnose => dTDP-L-rhamnose. dTDP-L-rhamnose + NADP+ <=> dTDP-4-dehydro-beta-L-rhamnose + NADPH + H+ (R02777, EC 1.1.1.133). Catalysed by dTDP-4-dehydrorhamnose reductase: EF2191.

UDP-Glc biosynthesis, Glc => UDP-Glc (module M00549, complete in this genome):
1) alpha-D-Glucose => alpha-D-Glucose 6-phosphate. ATP + alpha-D-Glucose <=> ADP + alpha-D-Glucose 6-phosphate (R01786, EC 2.7.1.2). Catalysed by glucokinase: glcK (EF2788).
2) alpha-D-Glucose 6-phosphate => D-Glucose 1-phosphate. D-Glucose 1-phosphate <=> alpha-D-Glucose 6-phosphate (R00959, EC 5.4.2.2). Catalysed by phosphoglucomutase: EF2425.
3) D-Glucose 1-phosphate => UDP-glucose. UTP + D-Glucose 1-phosphate <=> Diphosphate + UDP-glucose (R00289, EC 2.7.7.9). Catalysed by UTP--glucose-1-phosphate uridylyltransferase: galU (EF1746).

UDP-Gal biosynthesis, Gal => UDP-Gal (module M00554, complete in this genome):
1) alpha-D-Galactose => alpha-D-Galactose 1-phosphate. ATP + alpha-D-Galactose <=> ADP + alpha-D-Galactose 1-phosphate (R01092, EC 2.7.1.6). Catalysed by galactokinase: galK (EF1069).
2) alpha-D-Galactose 1-phosphate => UDP-alpha-D-galactose. UDP-glucose + alpha-D-Galactose 1-phosphate <=> D-Glucose 1-phosphate + UDP-alpha-D-galactose (R00955, EC 2.7.7.12). Catalysed by UDPglucose--hexose-1-phosphate uridylyltransferase: galT (EF1071), EF2782.

UDP-Galf biosynthesis, UDP-Glc => UDP-Galf (module M01004, complete in this genome):
1) UDP-glucose <=> UDP-alpha-D-galactose (R00291, EC 5.1.3.2). Catalysed by UDP-glucose 4-epimerase: EF0646, galE-1 (EF1070), EF2165, galE-2 (EF2783).
2) UDP-alpha-D-galactose <=> UDP-alpha-D-galactofuranose (R00505, EC 5.4.99.9). Catalysed by UDP-galactopyranose mutase: glf (EF2487).

UDP-MurNAc biosynthesis, Fru-6P => UDP-MurNAc (module M00995, partly present):
1) D-Fructose 6-phosphate => D-Glucosamine 6-phosphate. L-Glutamine + D-Fructose 6-phosphate <=> L-Glutamate + D-Glucosamine 6-phosphate (R00768, EC 2.6.1.16). Catalysed by glutamine---fructose-6-phosphate transaminase (isomerizing): glmS (EF2151).
2) D-Glucosamine 6-phosphate => alpha-D-Glucosamine 1-phosphate. Reaction R02060. No gene is listed for this step.
3) alpha-D-Glucosamine 1-phosphate => N-Acetyl-alpha-D-glucosamine 1-phosphate. Acetyl-CoA + alpha-D-Glucosamine 1-phosphate <=> CoA + N-Acetyl-alpha-D-glucosamine 1-phosphate (R05332, EC 2.3.1.157). Catalysed by bifunctional UDP-N-acetylglucosamine pyrophosphorylase / glucosamine-1-phosphate N-acetyltransferase: glmU (EF0059).
4) N-Acetyl-alpha-D-glucosamine 1-phosphate => UDP-N-acetyl-alpha-D-glucosamine. UTP + N-Acetyl-alpha-D-glucosamine 1-phosphate <=> Diphosphate + UDP-N-acetyl-alpha-D-glucosamine (R00416, EC 2.7.7.23). Catalysed by bifunctional UDP-N-acetylglucosamine pyrophosphorylase / glucosamine-1-phosphate N-acetyltransferase: glmU.
5) UDP-N-acetyl-alpha-D-glucosamine => UDP-N-acetyl-3-(1-carboxyvinyl)-D-glucosamine. Phosphoenolpyruvate + UDP-N-acetyl-alpha-D-glucosamine <=> UDP-N-acetyl-3-(1-carboxyvinyl)-D-glucosamine + Orthophosphate (R00660, EC 2.5.1.7). Catalysed by UDP-N-acetylglucosamine 1-carboxyvinyltransferase: murAB (EF1169), murAA (EF2605).
6) UDP-N-acetyl-3-(1-carboxyvinyl)-D-glucosamine => UDP-N-acetylmuramate. UDP-N-acetylmuramate + NAD+ <=> UDP-N-acetyl-3-(1-carboxyvinyl)-D-glucosamine + NADH + H+ (R03191, EC 1.3.1.98). Catalysed by UDP-N-acetylmuramate dehydrogenase: murB (EF2733). Alternatively: UDP-N-acetylmuramate + NADP+ <=> UDP-N-acetyl-3-(1-carboxyvinyl)-D-glucosamine + NADPH + H+ (R03192, EC 1.3.1.98). Catalysed by UDP-N-acetylmuramate dehydrogenase: murB.

Further reactions:
  D-Fructose 6-phosphate <=> D-Mannose 6-phosphate. D-Mannose 6-phosphate <=> D-Fructose 6-phosphate (R00772, EC 5.3.1.8). Catalysed by mannose-6-phosphate isomerase: manA (EF2589).
  UDP-N-acetyl-alpha-D-glucosamine <=> UDP-N-acetyl-D-mannosamine (R00420, EC 5.1.3.14). Catalysed by UDP-N-acetylglucosamine 2-epimerase (non-hydrolysing): EF2917.
  alpha-D-Glucose 6-phosphate <=> D-Fructose 6-phosphate (R13199, EC 5.3.1.9). Catalysed by glucose-6-phosphate isomerase: pgi (EF1416).
  UDP-L-arabinose <=> UDP-L-arabinofuranose (R09009, EC 5.4.99.9). Catalysed by UDP-galactopyranose mutase: glf.
  D-Fructose => D-Fructose 6-phosphate. ATP + D-Fructose <=> ADP + D-Fructose 6-phosphate (R00760, EC 2.7.1.4). Catalysed by fructokinase: cscK (EF1179).

Modules complete in this genome:
  UDP-Glc biosynthesis, Glc => UDP-Glc (M00549)
  UDP-Gal biosynthesis, Gal => UDP-Gal (M00554)
  dTDP-L-Rha biosynthesis, Glc-1P => dTDP-L-Rha (M00793)
  UDP-Galf biosynthesis, UDP-Glc => UDP-Galf (M01004)
